Benzoate degradation in Escherichia coli 10 0833
Subsystem of AGORA2 Escherichia coli 10 0833, a genome-scale metabolic model of Escherichia coli 10 0833, version 2.01. It holds 3 reactions and 2 genes.

1. 3-oxoadipyl-CoA thiolase, EC 2.3.1.174
   Coenzyme A + 3-Oxoadipyl-CoA => Acetyl-CoA + Succinyl-CoA  (cytosol)

2. 1,2-dihydrodihydroxybenzoate dehydrogenase, EC 1.3.1.25
   cis-1,2-dihydroxycyclohexa-3,5-diene-1-carboxylate + Nicotinamide adenine dinucleotide => Catechol + Carbon dioxide + proton + Nicotinamide adenine dinucleotide - reduced  (cytosol)
   Genes: WP_000347633.1

3. benzoylformate carboxy-lyase
   Benzoylformate + proton <=> Benzaldehyde + Carbon dioxide  (cytosol)
   Genes: BD51_RS13970